One subsystem of AGORA2 Escherichia coli KTE135, a genome-scale metabolic model of Escherichia coli KTE135, version 2.01: 9 reactions and 19 genes.

- Acetyl-CoA + L-glutamate → N-acetyl-L-glutamate(2-) + CoA + H+ in the cytosol. N-acetylglutamate synthase (EC 2.3.1.1), encoded by 1182718.3.211_1.peg. MetaNetX MNXR30582.
- N(2)-acetyl-L-ornithine + H2O ⇌ Acetate + Ornithine in the cytosol. Acetylornithine deacetylase, reversible (EC 3.5.1.14, 3.5.1.16), encoded by 1182718.3.3116_14.peg or 1182718.3.3560_10.peg or 1182718.3.38_14.peg or 1182718.3.760_8.peg. MetaNetX MNXR30607.
- L-arginine + Glycine ⇌ guanidinoacetic acid + Ornithine in the cytosol. Glycine Amidinotransferase, Cytosolic (EC 2.1.4.1), encoded by A1YM_RS09070 or A1YM_RS00670 or A1YM_RS15135 or A1YM_RS13000. MetaNetX MNXR100312.
- Carbamoyl phosphate + Ornithine ⇌ L-citrulline + H+ + phosphate in the cytosol. ornithine carbamoyltransferase (EC 2.1.3.3), encoded by 1182718.3.1699_21.peg. MetaNetX MNXR51003.
- H+ + Ornithine → CO2 + Putrescine in the cytosol. Ornithine Decarboxylase (EC 4.1.1.17), encoded by (WP_001297242.1 or A1YM_RS09700 or WP_000839767.1 or A1YM_RS19980) or (A1YM_RS20670 or WP_001120711.1). Rhea 22967; KEGG R00670; MetaNetX MNXR102209.
- S-Adenosylmethioninamine + Putrescine → 5-Methylthioadenosine + H+ + Spermidine in the cytosol. Spermidine Synthase (EC 2.5.1.16), encoded by A1YM_RS12470. KEGG R01920; MetaNetX MNXR95860.
- 2-acetamido-5-oxopentanoate + NADP+ + phosphate ⇌ N-acetyl-L-gamma-glutamyl phosphate(3-) + H+ + NADPH in the cytosol. N-acetyl-g-glutamyl-phosphate reductase (EC 1.2.1.38), encoded by 1182718.3.1393.peg. MetaNetX MNXR571.
- L-Glutamate 5-semialdehyde → 1-Pyrroline-5-carboxylate + H2O + H+ in the cytosol. L-Glutamate 5-Semialdehyde Dehydratase (Spontaneous), no gene assigned. Rhea 28237; KEGG R03314; MetaNetX MNXR99897.
- L-glutamine + Pyruvate → 2-oxoglutaramate + L-alanine in the cytosol. L-Glutamine:Pyruvate Aminotransferase (EC 2.6.1.15), encoded by WP_000069232.1. KEGG R00576; MetaNetX MNXR105309.

Subsystem: Urea cycle